Pyruvate metabolism in an organism or community that the file does not name
Subsystem of metaCyc (sthiele/pyasp), a genome-scale metabolic model of an organism or community that the file does not name. It holds 11 reactions.
The model file names no subsystems; reactions are grouped by the subsystem or pathway that their identifiers have in BiGG, VMH, KEGG or MetaCyc, so a group may be only a fragment of its pathway.

1. (S)-Lactate:oxaloacetate oxidoreductase (LACTATE-MALATE-TRANSHYDROGENASE-RXN)
   oxaloacetate: C4H2O5 + (S)-lactate: C3H5O3 <=> pyruvate: C3H3O3 + (S)-malate: C4H4O5  (CCO-CYTOSOL)

2. (S)-Malate:NADP+ oxidoreductase(oxaloacetate-decarboxylating) (MALIC-NAD-RXN)
   (S)-malate: C4H4O5 + NAD+: C21H26N7O14P2 <=> NADH: C21H27N7O14P2 + CO2: CO2 + pyruvate: C3H3O3  (CCO-CYTOSOL)

3. (S)-Lactate:oxygen 2-oxidoreductase(decarboxylating) (LACTATE-2-MONOOXYGENASE-RXN)
   oxygen: O2 + (S)-lactate: C3H5O3 <=> H2O: H2O + CO2: CO2 + acetate: C2H3O2  (CCO-CYTOSOL)

4. Pyrophosphate:acetate phosphotransferase (ACETATE-KINASE-PYROPHOSPHATE-RXN)
   acetate: C2H3O2 + diphosphate: HO7P2 <=> phosphate: HO4P + acetylphosphate: C2H3O5P  (CCO-CYTOSOL)

5. Acetyl-CoA hydrolase (ACETYL-COA-HYDROLASE-RXN)
   H2O: H2O + acetyl-CoA: C23H34N7O17P3S <=> H+: H + acetate: C2H3O2 + coenzyme A: C21H32N7O16P3S  (CCO-CYTOSOL)

6. Glyoxylate:oxygen oxidoreductase (PYRUVATE-OXIDASE-COA-ACETYLATING-RXN)
   H+: H + oxygen: O2 + coenzyme A: C21H32N7O16P3S + pyruvate: C3H3O3 <=> CO2: CO2 + hydrogen peroxide: H2O2 + acetyl-CoA: C23H34N7O17P3S  (CCO-CYTOSOL)

7. glyoxalase III (GLYOXIII-RXN)
   methylglyoxal: C3H4O2 + H2O: H2O <=> H+: H + (R)-lactate: C3H5O3  (CCO-CYTOSOL)

8. LacR (LACTATE-RACEMASE-RXN)
   (S)-lactate: C3H5O3 <=> (R)-lactate: C3H5O3  (CCO-CYTOSOL)

9. (S)-Lactaldehyde:NADP+ oxidoreductase (RXN-8636)
   methylglyoxal: C3H4O2 + NADPH: C21H26N7O17P3 + H+: H <=> L-lactaldehyde: C3H6O2 + NADP+: C21H25N7O17P3  (CCO-CYTOSOL)

10. Pyruvaldehyde:NAD+ oxidoreductase (ALDEHYDE-DEHYDROGENASE-NADORNOP+-RXN)
   an aldehyde: CHOR + NAD(P)+: + H2O: H2O <=> an acid: CO2R + NAD(P)H: HNAD(P)+ + H+: H  (CCO-CYTOSOL)

11. (S)-Lactate acetaldehyde-lyase (LACTATE-ALDOLASE-RXN)
   (S)-lactate: C3H5O3 <=> acetaldehyde: C2H4O + formate: CHO2  (CCO-CYTOSOL)